Gut microbiome atlas model msp_0245: Aminoacyl-tRNA biosynthesis
Organism: Megasphaera massiliensis (metagenomic species pangenome msp_0245)
17 reactions.
The model file names no subsystems; reactions are grouped by the subsystem or pathway that their identifiers have in BiGG, VMH, KEGG or MetaCyc, so a group may be only a fragment of its pathway.

reaction | equation | compartment | EC | gene rule | PMID
rxn06280: L-Tyrosine:tRNA(Tyr) ligase (AMP-forming) | ATP + H+ + L-Tyrosine + tRNA(Tyr) => PPi + AMP + L-Tyrosyl-tRNA(Tyr) | cytosol | 6.1.1.1 | - | -
rxn06300: L-Alanine:tRNA(Ala) ligase (AMP-forming) | ATP + L-Alanine + H+ + tRNA(Ala) => PPi + AMP + L-Alanyl-tRNA | cytosol | 6.1.1.7 | - | -
rxn06432: L-Arginine:tRNA(Arg) ligase (AMP-forming) | ATP + L-Arginine + H+ + tRNA(Arg) => PPi + AMP + L-Arginyl-tRNA | cytosol | 6.1.1.19 | - | -
rxn06435: L-Cysteine:tRNA(Cys) ligase (AMP-forming) | ATP + H+ + L-Cysteine + tRNA(Cys) => PPi + AMP + L-Cysteinyl-tRNA(Cys) | cytosol | 6.1.1.16 | - | -
rxn06437: L-Glutamine:tRNA(Gln) ligase (AMP-forming) | ATP + L-Glutamine + H+ + tRNA(Gln) => PPi + AMP + Gln-tRNA(Gln) | cytosol | 6.1.1.18 | - | -
rxn06438: Glycine:tRNA(Gly) ligase (AMP-forming) | ATP + Glycine + H+ + tRNA(Gly) => PPi + AMP + Glycyl-tRNA(Gly) | cytosol | 6.1.1.14 | - | -
rxn06439: L-Histidine:tRNA(His) ligase (AMP-forming) | ATP + H+ + L-Histidine + tRNA(His) => PPi + AMP + L-Histidyl-tRNA(His) | cytosol | 6.1.1.21 | - | -
rxn06440: L-Isoleucine:tRNA(Ile) ligase (AMP-forming) | ATP + H+ + L-Isoleucine + tRNA(Ile) => PPi + AMP + L-Isoleucyl-tRNA(Ile) | cytosol | 6.1.1.5 | - | -
rxn06441: L-Leucine:tRNA(Leu) ligase (AMP-forming) | ATP + H+ + L-Leucine + tRNA(Leu) => PPi + AMP + L-Leucyl-tRNA | cytosol | 6.1.1.4 | - | -
rxn06443: L-Methionine:tRNAMet ligase (AMP-forming) | ATP + L-Methionine + H+ + tRNA(Met) => PPi + AMP + L-Methionyl-tRNA | cytosol | 6.1.1.10 | - | -
rxn06444: L-Phenylalanine:tRNA(Ala) ligase (AMP-forming) | ATP + L-Phenylalanine + H+ + tRNA(Phe) => PPi + AMP + L-Phenylalanyl-tRNA(Phe) | cytosol | 6.1.1.20 | - | -
rxn06445: L-Proline:tRNA(Pro) ligase (AMP-forming) | ATP + H+ + L-Proline + tRNA(Pro) => PPi + AMP + L-Prolyl-tRNA(Pro) | cytosol | 6.1.1.15 | - | -
rxn06446: L-Serine:tRNA(Ser) ligase (AMP-forming) | ATP + L-Serine + tRNA(Ser) => PPi + AMP + L-Seryl-tRNA(Ser) | cytosol | 6.1.1.11 | - | -
rxn06447: L-Threonine:tRNA(Thr) ligase (AMP-forming) | ATP + L-Threonine + tRNA(Thr) => PPi + AMP + L-Threonyl-tRNA(Thr) | cytosol | 6.1.1.3 | - | -
rxn06448: L-Tryptophan -tRNA(Trp) ligase (AMP-forming) | ATP + L-Tryptophan + H+ + tRNA(Trp) => PPi + AMP + L-Tryptophanyl-tRNA(Trp) | cytosol | 6.1.1.2 | - | -
rxn06449: L-Valine:tRNAVal ligase (AMP-forming) | ATP + H+ + L-Valine + tRNA(Val) => PPi + AMP + L-Valyl-tRNA(Val) | cytosol | 6.1.1.9 | - | -
rxn06936: L-Aspartate:tRNA(Asp) ligase (AMP-forming) | ATP + L-Aspartate + H+ + tRNA(Asp) => PPi + AMP + L-Aspartyl-tRNA(Asp) | cytosol | 6.1.1.12, 6.1.1.23 | - | -